One subsystem of SRR9220737.asm1 (Gibbons-Lab/2021_microbiome_course_data), a genome-scale metabolic model of an organism or community that the file does not name: 14 reactions and 13 genes.
The model file names no subsystems; reactions are grouped by the subsystem or pathway that their identifiers have in BiGG, VMH, KEGG or MetaCyc, so a group may be only a fragment of its pathway.

1. Adenylate kinase (Inorganic triphosphate), EC 2.7.4.3
   AMP + Inorganic triphosphate <=> ADP + Diphosphate  (cytosol)
   Genes: k141_22_402

2. Adenylate kinase (Inorganic triphosphate)
   AMP + Inorganic triphosphate <=> ADP + Diphosphate  (cytosol)
   Genes: k141_22_402

3. NCAIR synthetase and NCAIR mutase
   5-amino-1-(5-phospho-D-ribosyl)imidazole + ATP + Bicarbonate => 5-amino-1-(5-phospho-D-ribosyl)imidazole-4-carboxylate + ADP + H+ + Phosphate  (cytosol)
   Genes: k141_33_49 and k141_33_50

4. Aspartate carbamoyltransferase
   L-Aspartate + Carbamoyl phosphate => N-Carbamoyl-L-aspartate + H+ + Phosphate  (cytosol)
   Genes: k141_33_336

5. ATP pyridoxal 5'-phosphotransferase
   ATP + Pyridoxamine => ADP + Pyridoxamine 5'-phosphate + H+  (cytosol)
   Genes: k141_12_82

6. CTP synthase  NH3, EC 6.3.4.2
   ATP + Ammonium + UTP => ADP + CTP + 2 H+ + Phosphate  (cytosol)
   Genes: k141_33_278

7. Dihydoorotic acid dehydrogenase NAD
   (S)-Dihydroorotate + Nicotinamide adenine dinucleotide => H+ + Nicotinamide adenine dinucleotide - reduced + Orotate  (cytosol)
   Genes: k141_33_341

8. Deoxyribokinase
   ATP + Deoxyribose => 2-Deoxy-D-ribose 5-phosphate + ADP + H+  (cytosol)
   Genes: k141_17_30

9. Deoxyuridine phosphorylase
   Deoxyuridine + Phosphate <=> 2-Deoxy-D-ribose 1-phosphate + Uracil  (cytosol)

10. Glutamyl-tRNA synthetase
   ATP + L-Glutamate + TRNA (Glu) => AMP + L-Glutamyl-tRNA(Glu) + Diphosphate  (cytosol)
   Genes: k141_22_237

11. 5-Methylcytosine aminohydrolase, EC 3.5.4.1
   5-Methylcytosine + H2O + H+ => Ammonium + Thymine  (cytosol)
   Genes: k141_11_8 or k141_33_116

12. NAD kinase dTTP
   DTTP + Nicotinamide adenine dinucleotide <=> DTDP + Nicotinamide adenine dinucleotide phosphate + H+  (cytosol)
   Genes: k141_33_507

13. Purine-nucleoside phosphorylase (Inosine)
   Inosine + Phosphate <=> Hypoxanthine + Alpha-D-Ribose 1-phosphate  (cytosol)

14. ITP cytidine 5'-phosphotransferase
   Cytidine + ITP => CMP + IDP + H+  (cytosol)
   Genes: k141_33_444

Genes: k141_22_402, k141_33_49, k141_33_50, k141_33_336, k141_12_82, k141_33_278, k141_33_341, k141_17_30, k141_22_237, k141_11_8, k141_33_116, k141_33_507, k141_33_444

Subsystem: Nucleotide Metabolism